Carbon metabolism - Vagococcus teuberi
KEGG pathway vte01200
Organism: Vagococcus teuberi (Prokaryotes > Bacteria > Bacilli > Vagococcus)
The steps and any description are KEGG's general ones. This genome's genes are matched to them by orthology.
Class: Pathway map

## Glycolysis, core module involving three-carbon compounds (module M00002, complete in this genome)
1. Glycerone phosphate <=> D-Glyceraldehyde 3-phosphate. D-Glyceraldehyde 3-phosphate <=> Glycerone phosphate (R01015, EC 5.3.1.1). Catalysed by triosephosphate isomerase (TIM): BHY08_06585.
2. D-Glyceraldehyde 3-phosphate <=> 3-Phospho-D-glyceroyl phosphate. D-Glyceraldehyde 3-phosphate + Orthophosphate + NAD+ <=> 3-Phospho-D-glyceroyl phosphate + NADH + H+ (R01061, EC 1.2.1.12). Catalysed by glyceraldehyde 3-phosphate dehydrogenase (phosphorylating): BHY08_06595.
3. 3-Phospho-D-glyceroyl phosphate <=> 3-Phospho-D-glycerate. ATP + 3-Phospho-D-glycerate <=> ADP + 3-Phospho-D-glyceroyl phosphate (R01512, EC 2.7.2.3). Catalysed by phosphoglycerate kinase: BHY08_06590.
4. 3-Phospho-D-glycerate <=> 2-Phospho-D-glycerate. 2-Phospho-D-glycerate <=> 3-Phospho-D-glycerate (R01518, EC 5.4.2.11, 5.4.2.12). Catalysed by 2,3-bisphosphoglycerate-dependent phosphoglycerate mutase: gpmA (BHY08_10275); 2,3-bisphosphoglycerate-independent phosphoglycerate mutase: BHY08_06580.
5. 2-Phospho-D-glycerate <=> Phosphoenolpyruvate. 2-Phospho-D-glycerate <=> Phosphoenolpyruvate + H2O (R00658, EC 4.2.1.11). Catalysed by enolase 1/2/3: BHY08_06575.
6. Phosphoenolpyruvate => Pyruvate. ATP + Pyruvate <=> ADP + Phosphoenolpyruvate (R00200, EC 2.7.1.40). Catalysed by pyruvate kinase: BHY08_06265.

## Pentose phosphate pathway, oxidative phase, glucose-6P => ribulose-5P (module M00006, complete in this genome)
1. beta-D-Glucose 6-phosphate => D-Glucono-1,5-lactone 6-phosphate. beta-D-Glucose 6-phosphate + NADP+ <=> D-Glucono-1,5-lactone 6-phosphate + NADPH + H+ (R02736, EC 1.1.1.363, 1.1.1.49). Catalysed by glucose-6-phosphate 1-dehydrogenase: BHY08_02905. Alternatively: beta-D-Glucose 6-phosphate + NAD+ <=> D-Glucono-1,5-lactone 6-phosphate + NADH + H+ (R10907, EC 1.1.1.363). Catalysed by glucose-6-phosphate 1-dehydrogenase: BHY08_02905.
2. D-Glucono-1,5-lactone 6-phosphate => 6-Phospho-D-gluconate. D-Glucono-1,5-lactone 6-phosphate + H2O <=> 6-Phospho-D-gluconate (R02035, EC 3.1.1.31). Catalysed by 6-phosphogluconolactonase: BHY08_07260.
3. 6-Phospho-D-gluconate => D-Ribulose 5-phosphate. 6-Phospho-D-gluconate + NADP+ <=> D-Ribulose 5-phosphate + CO2 + NADPH + H+ (R01528, EC 1.1.1.44). Catalysed by 6-phosphogluconate dehydrogenase: BHY08_03675, BHY08_08360. Alternatively: 6-Phospho-D-gluconate + NAD+ <=> D-Ribulose 5-phosphate + CO2 + NADH + H+ (R10221, EC 1.1.1.343). Catalysed by 6-phosphogluconate dehydrogenase: BHY08_03675, BHY08_08360.

## Pyruvate oxidation, pyruvate => acetyl-CoA (module M00307, complete in this genome)
1. Pyruvate + Thiamin diphosphate => 2-(alpha-Hydroxyethyl)thiamine diphosphate. Pyruvate + Thiamin diphosphate <=> 2-(alpha-Hydroxyethyl)thiamine diphosphate + CO2 (R00014, EC 1.2.4.1). Catalysed by pyruvate dehydrogenase E1 component subunit alpha: BHY08_08235; pyruvate dehydrogenase E1 component subunit beta: BHY08_08230.
2. 2-(alpha-Hydroxyethyl)thiamine diphosphate + Enzyme N6-(lipoyl)lysine <=> [Dihydrolipoyllysine-residue acetyltransferase] S-acetyldihydrolipoyllysine + Thiamin diphosphate (R03270, EC 1.2.4.1). Catalysed by pyruvate dehydrogenase E1 component subunit alpha: BHY08_08235; pyruvate dehydrogenase E1 component subunit beta: BHY08_08230.
3. [Dihydrolipoyllysine-residue acetyltransferase] S-acetyldihydrolipoyllysine => Acetyl-CoA + Enzyme N6-(dihydrolipoyl)lysine. Acetyl-CoA + Enzyme N6-(dihydrolipoyl)lysine <=> CoA + [Dihydrolipoyllysine-residue acetyltransferase] S-acetyldihydrolipoyllysine (R02569, EC 2.3.1.12). Catalysed by pyruvate dehydrogenase E2 component (dihydrolipoyllysine-residue acetyltransferase): BHY08_08225.
* Alternative to steps 1-3: Pyruvate => Acetyl-CoA. Pyruvate + CoA + NAD+ <=> Acetyl-CoA + CO2 + NADH + H+ (R00209, EC 1.2.1.104). Catalysed by pyruvate dehydrogenase E1 component subunit alpha: BHY08_08235; pyruvate dehydrogenase E1 component subunit beta: BHY08_08230; dihydrolipoyl dehydrogenase: BHY08_04490, BHY08_08220; pyruvate dehydrogenase E2 component (dihydrolipoyllysine-residue acetyltransferase): BHY08_08225. Alternatively: 2 Reduced ferredoxin + Acetyl-CoA + CO2 + 2 H+ <=> 2 Oxidized ferredoxin + Pyruvate + CoA (R01196, EC 1.2.7.1). Catalysed by pyruvate-ferredoxin/flavodoxin oxidoreductase: BHY08_08075. Alternatively: Pyruvate + CoA + Oxidized flavodoxin <=> Acetyl-CoA + CO2 + Reduced flavodoxin (R10866, EC 1.2.8.1). Catalysed by pyruvate-ferredoxin/flavodoxin oxidoreductase: BHY08_08075.
4. Enzyme N6-(dihydrolipoyl)lysine => Enzyme N6-(lipoyl)lysine. Enzyme N6-(dihydrolipoyl)lysine + NAD+ <=> Enzyme N6-(lipoyl)lysine + NADH + H+ (R07618, EC 1.8.1.4). Catalysed by dihydrolipoyl dehydrogenase: BHY08_04490, BHY08_08220.

## Cysteine biosynthesis, serine => cysteine (module M00021, complete in this genome)
1. L-Serine => O-Acetyl-L-serine. L-Serine + Acetyl-CoA <=> O-Acetyl-L-serine + CoA (R00586, EC 2.3.1.30). Catalysed by serine O-acetyltransferase: BHY08_09330.
2. O-Acetyl-L-serine + Hydrogen sulfide => L-Cysteine. O-Acetyl-L-serine + Hydrogen sulfide <=> L-Cysteine + Acetate (R00897, EC 2.5.1.47). Catalysed by cysteine synthase: BHY08_09325.

## Phosphate acetyltransferase-acetate kinase pathway, acetyl-CoA => acetate (module M00579, complete in this genome)
1. Acetyl-CoA <=> Acetyl phosphate. Acetyl-CoA + Orthophosphate <=> CoA + Acetyl phosphate (R00230, EC 2.3.1.8). Catalysed by phosphate acetyltransferase: BHY08_02175.
2. Acetyl phosphate <=> Acetate. ATP + Acetate <=> ADP + Acetyl phosphate (R00315, EC 2.7.2.1). Catalysed by acetate kinase: BHY08_09050.

## Pentose phosphate pathway (Pentose phosphate cycle) (module M00004, partly present)
1. beta-D-Glucose 6-phosphate => D-Glucono-1,5-lactone 6-phosphate. Reaction R02736 (BHY08_02905), as in step 1 of module M00006. Alternatively: Reaction R10907 (BHY08_02905), as in step 1 of module M00006.
2. D-Glucono-1,5-lactone 6-phosphate => 6-Phospho-D-gluconate. Reaction R02035 (BHY08_07260), as in step 2 of module M00006.
3. 6-Phospho-D-gluconate => D-Ribulose 5-phosphate. Reaction R01528 (BHY08_03675, BHY08_08360), as in step 3 of module M00006. Alternatively: Reaction R10221 (BHY08_03675, BHY08_08360), as in step 3 of module M00006.
4. D-Ribulose 5-phosphate <=> D-Xylulose 5-phosphate (R01529, EC 5.1.3.1). Catalysed by ribulose-phosphate 3-epimerase: BHY08_00775.
5. From the product of step 3: D-Ribulose 5-phosphate <=> D-Ribose 5-phosphate. D-Ribose 5-phosphate <=> D-Ribulose 5-phosphate (R01056, EC 5.3.1.6). Catalysed by ribose 5-phosphate isomerase A: BHY08_10270.
6. D-Ribose 5-phosphate + D-Xylulose 5-phosphate <=> Sedoheptulose 7-phosphate + D-Glyceraldehyde 3-phosphate. Sedoheptulose 7-phosphate + D-Glyceraldehyde 3-phosphate <=> D-Ribose 5-phosphate + D-Xylulose 5-phosphate (R01641, EC 2.2.1.1). Catalysed by transketolase: BHY08_01570, BHY08_01575, BHY08_03255.
7. Sedoheptulose 7-phosphate + D-Glyceraldehyde 3-phosphate <=> D-Erythrose 4-phosphate + D-Fructose 6-phosphate. Reaction R08575. No gene is listed for this step.
8. D-Erythrose 4-phosphate + D-Xylulose 5-phosphate <=> D-Fructose 6-phosphate + D-Glyceraldehyde 3-phosphate. D-Fructose 6-phosphate + D-Glyceraldehyde 3-phosphate <=> D-Erythrose 4-phosphate + D-Xylulose 5-phosphate (R01067, EC 2.2.1.1). Catalysed by transketolase: BHY08_01570, BHY08_01575, BHY08_03255.
9. D-Fructose 6-phosphate <=> alpha-D-Glucose 6-phosphate. Reaction R13199. No gene is listed for this step.
10. alpha-D-Glucose 6-phosphate => beta-D-Glucose 6-phosphate. Reaction R02739. No gene is listed for this step.

## Glycolysis (Embden-Meyerhof pathway), glucose => pyruvate (module M00001, partly present)
1. alpha-D-Glucose => alpha-D-Glucose 6-phosphate. ATP + alpha-D-Glucose <=> ADP + alpha-D-Glucose 6-phosphate (R01786, EC 2.7.1.2). Catalysed by glucokinase: BHY08_05790.
2. alpha-D-Glucose 6-phosphate <=> D-Fructose 6-phosphate. Reaction R13199. No gene is listed for this step.
3. D-Fructose 6-phosphate => D-Fructose 1,6-bisphosphate. ATP + D-Fructose 6-phosphate <=> ADP + D-Fructose 1,6-bisphosphate (R00756, EC 2.7.1.11). Catalysed by 6-phosphofructokinase 1: BHY08_06270.
4. D-Fructose 1,6-bisphosphate <=> Glycerone phosphate + D-Glyceraldehyde 3-phosphate (R01068, EC 4.1.2.13). Catalysed by fructose-bisphosphate aldolase, class I: BHY08_07095; fructose-bisphosphate aldolase, class II: BHY08_03715.
5. Glycerone phosphate <=> D-Glyceraldehyde 3-phosphate. Reaction R01015 (BHY08_06585), as in step 1 of module M00002.
6. D-Glyceraldehyde 3-phosphate <=> 3-Phospho-D-glyceroyl phosphate. Reaction R01061 (BHY08_06595), as in step 2 of module M00002.
7. 3-Phospho-D-glyceroyl phosphate <=> 3-Phospho-D-glycerate. Reaction R01512 (BHY08_06590), as in step 3 of module M00002.
8. 3-Phospho-D-glycerate <=> 2-Phospho-D-glycerate. Reaction R01518 (gpmA, BHY08_06580), as in step 4 of module M00002.
9. 2-Phospho-D-glycerate <=> Phosphoenolpyruvate. Reaction R00658 (BHY08_06575), as in step 5 of module M00002.
10. Phosphoenolpyruvate => Pyruvate. Reaction R00200 (BHY08_06265), as in step 6 of module M00002.

## Semi-phosphorylative Entner-Doudoroff pathway, gluconate => glycerate-3P (module M00308, partly present)
1. D-Gluconic acid => 2-Dehydro-3-deoxy-D-gluconate. Reaction R01538. No gene is listed for this step.
2. 2-Dehydro-3-deoxy-D-gluconate => 2-Dehydro-3-deoxy-6-phospho-D-gluconate. ATP + 2-Dehydro-3-deoxy-D-gluconate <=> ADP + 2-Dehydro-3-deoxy-6-phospho-D-gluconate (R01541, EC 2.7.1.45). Catalysed by 2-dehydro-3-deoxygluconokinase: BHY08_00925.
3. 2-Dehydro-3-deoxy-6-phospho-D-gluconate <=> D-Glyceraldehyde 3-phosphate + Pyruvate (R05605, EC 4.1.2.14). Catalysed by 2-dehydro-3-deoxyphosphogluconate aldolase / (4S)-4-hydroxy-2-oxoglutarate aldolase: BHY08_00920.
4. D-Glyceraldehyde 3-phosphate <=> 3-Phospho-D-glyceroyl phosphate. Reaction R01061 (BHY08_06595), as in step 2 of module M00002.
5. 3-Phospho-D-glyceroyl phosphate <=> 3-Phospho-D-glycerate. Reaction R01512 (BHY08_06590), as in step 3 of module M00002.

## Further reactions
* Acetyl-CoA => Malonyl-CoA. ATP + Acetyl-CoA + HCO3- <=> ADP + Orthophosphate + Malonyl-CoA (R00742, EC 6.4.1.2). Catalysed by acetyl-CoA carboxylase, biotin carboxylase subunit: BHY08_05935; acetyl-CoA carboxylase carboxyl transferase subunit alpha: BHY08_05925; acetyl-CoA carboxylase carboxyl transferase subunit beta: BHY08_05930; acetyl-CoA carboxylase biotin carboxyl carrier protein: BHY08_05945.
* Crotonoyl-CoA <=> (S)-3-Hydroxybutanoyl-CoA. (S)-3-Hydroxybutanoyl-CoA <=> Crotonoyl-CoA + H2O (R03026, EC 4.2.1.150). Catalysed by short-chain-enoyl-CoA hydratase: BHY08_08260.
* D-Erythrose 4-phosphate + Glycerone phosphate => Sedoheptulose 1,7-bisphosphate. Sedoheptulose 1,7-bisphosphate <=> Glycerone phosphate + D-Erythrose 4-phosphate (R01829, EC 4.1.2.13). Catalysed by fructose-bisphosphate aldolase, class I: BHY08_07095; fructose-bisphosphate aldolase, class II: BHY08_03715.
* Pyruvate => Phosphoenolpyruvate. ATP + Pyruvate + Orthophosphate <=> AMP + Phosphoenolpyruvate + Diphosphate (R00206, EC 2.7.9.1). Catalysed by pyruvate, orthophosphate dikinase: BHY08_04015.
* Pyruvate => Oxaloacetate. ATP + Pyruvate + HCO3- <=> ADP + Orthophosphate + Oxaloacetate (R00344, EC 6.4.1.1). Catalysed by pyruvate carboxylase: BHY08_03410.
* Glycine => L-Serine. 5,10-Methylenetetrahydrofolate + Glycine + H2O <=> Tetrahydrofolate + L-Serine (R00945, EC 2.1.2.1). Catalysed by glycine hydroxymethyltransferase: glyA (BHY08_07165).
* Glycine => Ammonia. Glycine + Tetrahydrofolate + NAD+ <=> 5,10-Methylenetetrahydrofolate + Ammonia + CO2 + NADH + H+ (R01221, EC 1.4.1.27). Catalysed by dihydrolipoyl dehydrogenase: BHY08_04490, BHY08_08220; glycine cleavage system H protein: BHY08_07320.
* Formate + Tetrahydrofolate => 10-Formyltetrahydrofolate. Tetrahydrofolate + Formate + ATP <=> ADP + Orthophosphate + 10-Formyltetrahydrofolate (R00943, EC 6.3.4.3). Catalysed by formate--tetrahydrofolate ligase: BHY08_07565.
* 10-Formyltetrahydrofolate => 5,10-Methenyltetrahydrofolate. 5,10-Methenyltetrahydrofolate + H2O <=> 10-Formyltetrahydrofolate + H+ (R01655, EC 3.5.4.9). Catalysed by methylenetetrahydrofolate dehydrogenase (NADP+) / methenyltetrahydrofolate cyclohydrolase: BHY08_02640; methenyltetrahydrofolate cyclohydrolase: BHY08_07570.
* 5,10-Methenyltetrahydrofolate => 5,10-Methylenetetrahydrofolate. 5,10-Methylenetetrahydrofolate + NADP+ <=> 5,10-Methenyltetrahydrofolate + NADPH (R01220, EC 1.5.1.5). Catalysed by methylenetetrahydrofolate dehydrogenase (NADP+) / methenyltetrahydrofolate cyclohydrolase: BHY08_02640.
* 3-Oxopropanoate => Acetyl-CoA. 3-Oxopropanoate + CoA + NAD+ <=> Acetyl-CoA + CO2 + NADH + H+ (R00705, EC 1.2.1.18, 1.2.1.27). Catalysed by malonate-semialdehyde dehydrogenase (acetylating) / methylmalonate-semialdehyde dehydrogenase: BHY08_01310.
* 3-Oxopropanoate => Acetyl-CoA. 3-Oxopropanoate + CoA + NADP+ <=> Acetyl-CoA + CO2 + NADPH + H+ (R00706, EC 1.2.1.18). Catalysed by malonate-semialdehyde dehydrogenase (acetylating) / methylmalonate-semialdehyde dehydrogenase: BHY08_01310.
* Dihydrolipoylprotein => Lipoylprotein. Dihydrolipoylprotein + NAD+ <=> Lipoylprotein + NADH + H+ (R03815, EC 1.8.1.4). Catalysed by dihydrolipoyl dehydrogenase: BHY08_04490, BHY08_08220.
* D-Ribose 5-phosphate <=> 5-Phospho-alpha-D-ribose 1-diphosphate. ATP + D-Ribose 5-phosphate <=> AMP + 5-Phospho-alpha-D-ribose 1-diphosphate (R01049, EC 2.7.6.1). Catalysed by ribose-phosphate pyrophosphokinase: BHY08_02075.
* (S)-3-Hydroxybutanoyl-CoA <=> Acetoacetyl-CoA. (S)-3-Hydroxybutanoyl-CoA + NADP+ <=> Acetoacetyl-CoA + NADPH + H+ (R01976, EC 1.1.1.157). Catalysed by 3-hydroxybutyryl-CoA dehydrogenase: BHY08_08265.
* 2-Oxoglutarate => Succinyl-CoA. 2-Oxoglutarate + CoA + NAD+ <=> Succinyl-CoA + CO2 + NADH + H+ (R08549, EC 1.2.1.105). Catalysed by dihydrolipoyl dehydrogenase: BHY08_04490, BHY08_08220.
* L-Serine => Ammonia + Pyruvate. L-Serine <=> Pyruvate + Ammonia (R00220, EC 4.3.1.17, 4.3.1.19). Catalysed by L-serine dehydratase: BHY08_02430, BHY08_02435; threonine dehydratase: BHY08_09735.
* Ammonia => Carbamoyl phosphate. ATP + Ammonia + HCO3- <=> ADP + Carbamoyl phosphate + H2O (R00150, EC 2.7.2.2). Catalysed by carbamate kinase: BHY08_06440.
* D-Gluconic acid => 6-Phospho-D-gluconate. ATP + D-Gluconic acid <=> ADP + 6-Phospho-D-gluconate (R01737, EC 2.7.1.12). Catalysed by gluconokinase: BHY08_07520.
* Formaldehyde => Formate. S-Formylglutathione + H2O <=> Formate + Glutathione (R00527, EC 3.1.2.12). Catalysed by S-formylglutathione hydrolase: BHY08_10620.
* Formaldehyde => Formate. S-(Hydroxymethyl)glutathione + NAD+ <=> S-Formylglutathione + NADH + H+ (R06983, EC 1.1.1.284). Catalysed by S-(hydroxymethyl)glutathione dehydrogenase / alcohol dehydrogenase: BHY08_10625.

## Modules complete in this genome
* Cysteine biosynthesis, serine => cysteine (M00021)
* Glycolysis, core module involving three-carbon compounds (M00002)
* PRPP biosynthesis, ribose-5P => PRPP (M00005)
* Pentose phosphate pathway, oxidative phase, glucose-6P => ribulose-5P (M00006)
* Phosphate acetyltransferase-acetate kinase pathway, acetyl-CoA => acetate (M00579)
* Pyruvate oxidation, pyruvate => acetyl-CoA (M00307)
